Pentose phosphate pathway in Helicobacter pylori Aklavik117
Subsystem of Path2Models BMID000000142149, a genome-scale metabolic model of Helicobacter pylori Aklavik117. It holds 18 reactions and 14 genes.
The model assigns no subsystems; reactions are grouped by the KEGG pathway of their KEGG reaction, so a group may be only a fragment of its pathway. Arrows are two-way because the pipeline did not curate directions.

reaction | equation | compartment | EC | gene rule | PMID
MNXR2184_i: D-fructose-1,6-bisphosphate D-glyceraldehyde-3-phosphate-lyase (glycerone-phosphate-forming) | D-fructofuranose 1,6-bisphosphate(4-) <-> D-glyceraldehyde 3-phosphate + glycerone phosphate | intracellular | 4.1.2.13 | HPAKL117_00880 | -
MNXR1488_i: 2-dehydro-3-deoxy-D-gluconate-6-phosphate D-glyceraldehyde-3-phosphate-lyase | pyruvate + D-glyceraldehyde 3-phosphate <-> 2-dehydro-3-deoxy-6-phosphonato-D-gluconate(3-) | intracellular | 4.1.2.-, 4.1.2.14 | HPAKL117_05145 | -
MNXR1874_i: 6-Phospho-D-gluconate hydro-lyase(2-dehydro-3-deoxy-6-phospho-D-gluconate-forming) | H2O + 2-dehydro-3-deoxy-6-phosphonato-D-gluconate(3-) <-> 6-phosphonatooxy-D-gluconate | intracellular | 4.2.1.12 | HPAKL117_05150 | -
MNXR4190_i: 6-Phospho-D-glucono-1,5-lactone lactonohydrolase | H2O + 6-O-phosphono-D-glucono-1,5-lactone <-> H(+) + 6-phosphonatooxy-D-gluconate | intracellular | 3.1.1.31 | HPAKL117_05160 | -
MNXR56324_i: Sedoheptulose-7-phosphate:D-glyceraldehyde-3-phosphate glycolaldehyde transferase | sedoheptulose 7-phosphate(2-) + D-glyceraldehyde 3-phosphate <-> D-xylulose 5-phosphate(2-) + D-ribose 5-phosphate | intracellular | 2.2.1.1 | HPAKL117_01755 | -
MNXR55861_i: ATP:D-ribose-5-phosphate diphosphotransferase | H(+) + AMP + 5-phosphoribosyl diphosphate <-> ATP + D-ribose 5-phosphate | intracellular | 2.7.6.1 | HPAKL117_03520 | -
MNXR55844_i: D-Ribose 1,5-phosphomutase | alpha-D-ribose 1-phosphate(2-) <-> D-ribose 5-phosphate | intracellular | 5.4.2.2, 5.4.2.7 | HPAKL117_05575 or HPAKL117_06055 | -
MNXR55894_i: D-ribose-5-phosphate aldose-ketose-isomerase | D-ribulose 5-phosphate(2-) <-> D-ribose 5-phosphate | intracellular | 5.3.1.20, 5.3.1.6 | HPAKL117_02710 | -
MNXR4653_i: D-Ribulose-5-phosphate 3-epimerase | D-xylulose 5-phosphate(2-) <-> D-ribulose 5-phosphate(2-) | intracellular | 5.1.3.1 | HPAKL117_07480 | -
MNXR35646_i: D-Fructose 6-phosphate:D-glyceraldehyde-3-phosphate glycolaldehyde transferase | D-xylulose 5-phosphate(2-) + D-erythrose 4-phosphate(2-) <-> D-glyceraldehyde 3-phosphate + beta-D-fructofuranose 6-phosphate(2-) | intracellular | 2.2.1.1 | HPAKL117_01755 | -
MNXR35645_i: sedoheptulose-7-phosphate:D-glyceraldehyde-3-phosphate glyceronetransferase | D-erythrose 4-phosphate(2-) + beta-D-fructofuranose 6-phosphate(2-) <-> sedoheptulose 7-phosphate(2-) + D-glyceraldehyde 3-phosphate | intracellular | 2.2.1.2 | HPAKL117_07185 | -
MNXR39683_i: D-Fructose-1,6-bisphosphate 1-phosphohydrolase | H2O + D-fructofuranose 1,6-bisphosphate(4-) <-> beta-D-fructofuranose 6-phosphate(2-) + phosphate | intracellular | 3.1.3.11 | HPAKL117_07475 | -
MNXR35757_i: alpha-D-Glucose 6-phosphate ketol-isomerase | beta-D-fructofuranose 6-phosphate(2-) <-> alpha-D-glucose 6-phosphate(2-) | intracellular | 5.3.1.9 | HPAKL117_05510 | -
MNXR6501_i: alpha-D-Glucose 6-phosphate ketol-isomerase | alpha-D-glucose 6-phosphate(2-) <-> beta-D-glucose 6-phosphate(2-) | intracellular | 5.1.3.15, 5.3.1.9 | HPAKL117_05510 | -
MNXR2456_i: D-glucose-6-phosphate:NADP+ 1-oxidoreductase | H(+) + 6-O-phosphono-D-glucono-1,5-lactone + NADPH <-> NADP(+) + beta-D-glucose 6-phosphate(2-) | intracellular | 1.1.1.49 | HPAKL117_05155 | -
MNXR39694_i: ATP:D-fructose-6-phosphate 1-phosphotransferase | H(+) + D-fructofuranose 1,6-bisphosphate(4-) + ADP <-> ATP + beta-D-fructofuranose 6-phosphate(2-) | intracellular | 2.7.1.11 | HPAKL117_07475 | -
MNXR39702_i: ADP:D-fructose-6-phosphate 1-phosphotransferase | H(+) + AMP + D-fructofuranose 1,6-bisphosphate(4-) <-> ADP + beta-D-fructofuranose 6-phosphate(2-) | intracellular | 2.7.1.146 | HPAKL117_07475 | -
MNXR4396_i: 2-deoxy-D-ribose 1-phosphate 1,5-phosphomutase | 2-deoxy-alpha-D-ribose 1-phosphate(2-) <-> 2-deoxy-D-ribofuranose 5-phosphate(2-) | intracellular | 5.4.2.7 | HPAKL117_05575 | -

Genes: HPAKL117_00880, HPAKL117_07475, HPAKL117_05510, HPAKL117_05145, HPAKL117_05575, HPAKL117_03520, HPAKL117_06055, HPAKL117_01755, HPAKL117_02710, HPAKL117_07480, HPAKL117_05160, HPAKL117_05155, HPAKL117_05150, HPAKL117_07185